# Cardiolipin Biosynthesis CL(10:0/19:0/i-20:0/a-25:0) (SMP0178947)

Organism: Homo sapiens
Category: Metabolic

## Description
Cardiolipin (CL) is an important component of the inner mitochondrial membrane where it constitutes about 20% of the total lipid composition. It is essential for the optimal function of numerous enzymes that are involved in mitochondrial energy metabolism (Wikipedia). Cardiolipin biosynthesis occurs mainly in the mitochondria, but there also exists an alternative synthesis route for CDP-diacylglycerol that takes place in the endoplasmic reticulum. This second route may supplement this pathway. All membrane-localized enzymes are coloured dark green in the image. First, dihydroxyacetone phosphate (or glycerone phosphate) from glycolysis is used by the cytosolic enzyme glycerol-3-phosphate dehydrogenase [NAD(+)] to synthesize sn-glycerol 3-phosphate. Second, the mitochondrial outer membrane enzyme glycerol-3-phosphate acyltransferase esterifies an acyl-group to the sn-1 position of sn-glycerol 3-phosphate to form 1-acyl-sn-glycerol 3-phosphate (lysophosphatidic acid or LPA). Third, the enzyme 1-acyl-sn-glycerol-3-phosphate acyltransferase converts LPA into phosphatidic acid (PA or 1,2-diacyl-sn-glycerol 3-phosphate) by esterifying an acyl-group to the sn-2 position of the glycerol backbone. PA is then transferred to the inner mitochondrial membrane to continue cardiolipin synthesis. Fourth, magnesium-dependent phosphatidate cytidylyltransferase catalyzes the conversion of PA into CDP-diacylglycerol. Fifth, CDP-diacylglycerol--glycerol-3-phosphate 3-phosphatidyltransferase synthesizes phosphatidylglycerophosphate (PGP). Sixth, phosphatidylglycerophosphatase and protein-tyrosine phosphatase dephosphorylates PGP to form phosphatidylglycerol (PG). Last, cardiolipin synthase catalyzes the synthesis of cardiolipin by transferring a phosphatidyl group from a second CDP-diacylglycerol to PG. It requires a divalent metal cation cofactor.

## Reactions among these elements
1. Dihydroxyacetone phosphate + NADH => Glycerol 3-phosphate + NAD; catalyst: Glycerol-3-phosphate dehydrogenase [NAD(+)], cytoplasmic (GPD1)
2. Decanoyl-CoA + Glycerol 3-phosphate => Coenzyme A + LysoPA(10:0/0:0); catalyst: Glycerol-3-phosphate acyltransferase (GPAM), glycerol-3-phosphate acyltransferase
3. LysoPA(10:0/0:0) + Nonadecanoyl-CoA => Coenzyme A + PA(10:0/19:0); catalyst: 1-Acyl-sn-glycerol-3-phosphate acyltransferase epsilon

## Proteins
Glycerol-3-phosphate dehydrogenase [NAD(+)], cytoplasmic (GPD1, P21695); 1-Acyl-sn-glycerol-3-phosphate acyltransferase epsilon (AGPAT5, Q9NUQ2); Phosphatidate cytidylyltransferase 2 (CDS2, O95674); CDP-diacylglycerol--glycerol-3-phosphate 3-phosphatidyltransferase, mitochondrial (PGS1, Q32NB8); Phosphatidylglycerophosphatase and protein-tyrosine phosphatase 1 (PTPMT1, Q8WUK0); Cardiolipin synthase (CRLS1, Q9UJA2); Glycerol-3-phosphate acyltransferase

## Genes in the diagram
GPAM

## Metabolites
CDP-DG(i-20:0/a-25:0); Coenzyme A; Cytidine monophosphate; Cytidine triphosphate; Decanoyl-CoA; Dihydroxyacetone phosphate; Glycerol 3-phosphate; Hydrogen Ion; LysoPA(10:0/0:0); NAD; NADH; Nonadecanoyl-CoA; PA(10:0/19:0); PG(16:0/16:0); Phosphate; Pyrophosphate; Water

## References
PMID 16678169, PMID 21173190, PMID 22409430, PMID 16460752, PMID 24549054, PMID 7772607, PMID 14702039, PMID 17974005